One subsystem of Results_151006_Anaerobic_0.25_iMM904_NADcorrected_1127_FTHFLm_Rintala_Anaerobic (tlawrence3/Tasmanian-Devil), a genome-scale metabolic model of Saccharomyces cerevisiae S288C: 10 reactions.
The model file names no subsystems; reactions are grouped by the subsystem or pathway that their identifiers have in BiGG, VMH, KEGG or MetaCyc, so a group may be only a fragment of its pathway.

1. 6 phospho D glucono 1 5 lactone endoplasmic reticular transport via diffusion
   6 phospho D glucono 1 5 lactone [cytosol] <-> 6 phospho D glucono 1 5 lactone [endoplasmic reticulum]

2. Dolichol phosphate endoplasmic reticular transport via proton symport
   Dolichol_phosphate [cytosol] + H [cytosol] <-> Dolichol_phosphate [endoplasmic reticulum] + H [endoplasmic reticulum]

3. Ergosterol endoplasmic reticular transport
   Ergosterol [endoplasmic reticulum] <-> Ergosterol [cytosol]

4. Ergosta 5 6 22 24  28  tetraen 3beta ol endoplamic reticular transport
   Ergosta 5 7 22 24 28 tetraen 3beta ol [cytosol] <-> Ergosta 5 7 22 24 28 tetraen 3beta ol [endoplasmic reticulum]

5. Glucose 6 phosphate endoplasmic reticular transport via diffusion
   D Glucose 6 phosphate [cytosol] <-> D Glucose 6 phosphate [endoplasmic reticulum]

6. H2O endoplasmic reticulum transport
   H2O [cytosol] <-> H2O [endoplasmic reticulum]

7. Mannan endoplasmic reticulum transport via diffusion
   Mannan [cytosol] <-> Mannan [endoplasmic reticulum]

8. O2  transport  endoplasmic reticulum
   O2 [cytosol] <-> O2 [endoplasmic reticulum]

9. Squalene 2 3 epoxide endoplamic reticular transport
   S Squalene 2 3 epoxide [endoplasmic reticulum] <-> S Squalene 2 3 epoxide [cytosol]

10. Squalene endoplamic reticular transport
   Squalene [cytosol] <-> Squalene [endoplasmic reticulum]

Subsystem: Transport, Endoplasmic Reticular